Pathway: ABC transporters - Streptococcus sp. A12
KEGG pathway stra02010
Organism: Streptococcus sp. A12 (Prokaryotes > Bacteria > Bacilli > Streptococcus)
The steps and any description are KEGG's general ones. This genome's genes are matched to them by orthology.
Class: Environmental Information Processing > Membrane transport

The ATP-binding cassette (ABC) transporters form one of the largest known protein families, and are widespread in bacteria, archaea, and eukaryotes. They couple ATP hydrolysis to active transport of a wide variety of substrates such as ions, sugars, lipids, sterols, peptides, proteins, and drugs. The structure of a prokaryotic ABC transporter usually consists of three components; typically two integral membrane proteins each having six transmembrane segments, two peripheral proteins that bind and hydrolyze ATP, and a periplasmic (or lipoprotein) substrate-binding protein. Many of the genes for the three components form operons as in fact observed in many bacterial and archaeal genomes. On the other hand, in a typical eukaryotic ABC transporter, the membrane spanning protein and the ATP-binding protein are fused, forming a multi-domain protein with the membrane-spanning domain (MSD) and the nucleotide-binding domain (NBD).

[Interactions and regulation (reference wiring, genes placed by orthology)]
  Orthophosphate is linked to the complex of ATM98_01460 [pstB]/ATM98_01465 [pstB] + ATM98_01455 [pstA] + ATM98_01450 [pstC] + ATM98_01445 [pstS] (relation type not given).
  L-Glutamine is linked to the complex of ATM98_02960 [glnQ] + ATM98_02955 [glnH] (relation type not given).
  Hemine is linked to the complex of ATM98_08125 [hrtA] + ATM98_08130 [hrtB] (relation type not given).
  Spermidine/Putrescine is linked to the complex of ATM98_03505 [potA] + ATM98_03500 [potB] + ATM98_03495 [potC] + ATM98_03490 [potD] (relation type not given).
  L-Cystine is linked to the complex of ATM98_09040 [tcyC] + ATM98_09035 [tcyB] + ATM98_04910 [tcyA] (relation type not given).
  Maltose/Maltodextrin is linked to ATM98_05695 [msmX] (relation type not given).
  Betaine/Choline/L-Proline is linked to the complex of ATM98_01590 [opuA] + ATM98_01595 [opuC] (relation type not given).
  Galactose oligosaccharide/Cyclomaltodextrin/Maltodextrin is linked to the complex of ATM98_05695 [msmX] + ATM98_06655 [ganQ] + ATM98_06650 [ganP] + ATM98_06645 [cycB] (relation type not given).
  L-Lysine is linked to the complex of ATM98_08655 [lysY] + ATM98_08660 [lysX1] (relation type not given).
  L-Valine/L-Leucine/L-Isoleucine is linked to the complex of ATM98_04440 [livF] + ATM98_04445 [livG] + ATM98_04450 [livM] + ATM98_04455 [livH] + ATM98_04460 [livK] (relation type not given).
  Bacitracin is linked to the complex of ATM98_00560 [braD]/ATM98_00580 [braD] + ATM98_00565 [braE]/ATM98_00585 [braE] (relation type not given).
  Melibiose/Raffinose/Isomaltotriose is linked to ATM98_05695 [msmX] (relation type not given).
  Mannitol/D-Sorbitol is linked to ATM98_05695 [msmX] (relation type not given).
  D-Methionine is linked to the complex of ATM98_04895 [metN] + ATM98_04890 [metI] + ATM98_04905 [metQ] (relation type not given).
  Sucrose/Maltose/alpha,alpha-Trehalose is linked to ATM98_05695 [msmX] (relation type not given).
  Aldotetraouronic acid is linked to the complex of ATM98_07885 [lplC] + ATM98_07880 [lplB] + ATM98_07890 [lplA] (relation type not given).
  Oligopeptide is linked to the complex of ATM98_08745 [oppF] + ATM98_08740 [oppD] + ATM98_08735 [oppC] + ATM98_08730 [oppB] + ATM98_00590 [oppA] group (ATM98_00590 [oppA], ATM98_03630 [oppA], ATM98_08280 [oppA], ATM98_08720 [oppA], ATM98_08725 [oppA]) (relation type not given).
  Cellobiose is linked to ATM98_05695 [msmX] (relation type not given).
  alpha-1,5-L-Arabinobiose/alpha-1,5-L-Arabinotriose/alpha-1,5-L-Arabinotetraose is linked to ATM98_05695 [msmX] (relation type not given).
  Chitobiose is linked to ATM98_05695 [msmX] (relation type not given).
  D-Glucose/D-Mannose is linked to ATM98_05695 [msmX] (relation type not given).
  Adenosine/Inosine/Uridine is linked to the complex of ATM98_03550 [bmpA] + ATM98_03535 [nupC] + ATM98_03545 [nupA] + ATM98_03540 [nupB] (relation type not given).
  Zinc cation is linked to the complex of ATM98_07835 [znuC] + ATM98_07840 [znuB] + ATM98_06430 [znuA]/ATM98_07845 [znuA] (relation type not given).
  Manganese/Zinc cation is linked to the complex of ATM98_08215 [psaB] + ATM98_08210 [psaC] + ATM98_08205 [psaA] (relation type not given).
  AI-2/D-Ribose/D-Xylose is linked to ATM98_08040 [rbsB] (relation type not given).
  Biotin is linked to ATM98_01480 [bioY] (relation type not given).
  Biotin is linked to the complex of ATM98_04830 [ecfT]/ATM98_06830 [ecfT] + cbiO + ATM98_01480 [bioY] (relation type not given).

[Genes]
  ATM98_03490: spermidine/putrescine ABC transporter substrate-binding protein [K11069]
  ATM98_03495: spermidine/putrescine ABC transporter permease [K11070]
  ATM98_03500: spermidine/putrescine ABC transporter permease [K11071]
  ATM98_03505: spermidine/putrescine ABC transporter ATP-binding protein [K11072; EC 7.6.2.11]
  ATM98_01595: glycine/betaine ABC transporter permease [K05845, K05846]
  ATM98_01590: glycine/betaine ABC transporter ATP-binding protein [K05847; EC 7.6.2.9]
  ATM98_05695: sugar ABC transporter ATP-binding protein [K10112; EC 7.5.2.-]
  ATM98_06645: sugar ABC transporter substrate-binding protein [K15770]
  ATM98_06650: sugar ABC transporter permease [K15771]
  ATM98_06655: sugar ABC transporter permease [K15772]
  ATM98_07890: sugar ABC transporter substrate-binding protein [K17318]
  ATM98_07880: sugar ABC transporter permease [K17319]
  ATM98_07885: sugar ABC transporter permease [K17320]
  ATM98_03550: hypothetical protein [K07335]
  ATM98_03540: branched-chain amino acid ABC transporter permease [K23535]
  ATM98_03535: sugar ABC transporter permease [K23536]
  ATM98_03545: heme ABC transporter ATP-binding protein [K23537]
  ATM98_08040: GntR family transcriptional regulator [K10439]
  ATM98_01445: phosphate-binding protein [K02040]
  ATM98_01450: phosphate ABC transporter permease [K02037]
  ATM98_01455: phosphate ABC transporter permease [K02038]
  ATM98_01460: phosphate ABC transporter ATP-binding protein [K02036; EC 7.3.2.1]
  ATM98_01465: phosphate ABC transporter ATP-binding protein [K02036; EC 7.3.2.1]
  ATM98_02955: amino acid ABC transporter permease [K10036, K10037]
  ATM98_02960: peptide ABC transporter ATP-binding protein [K10038; EC 7.4.2.1]
  ATM98_04910: amino acid ABC transporter substrate-binding protein [K02424]
  ATM98_09035: amino acid ABC transporter permease [K10009]
  ATM98_09040: amino acid ABC transporter ATP-binding protein [K10010; EC 7.4.2.1]
  ATM98_08660: glutamine ABC transporter substrate-binding protein [K17073, K17074]
  ATM98_08655: ABC transporter [K17076]
  ATM98_04460: branched-chain amino acid ABC transporter substrate-binding protein [K01999]
  ATM98_04455: ABC transporter permease [K01997]
  ATM98_04450: branched-chain amino acid ABC transporter permease [K01998]
  ATM98_04445: ABC transporter ATP-binding protein [K01995]
  ATM98_04440: ABC transporter ATP-binding protein [K01996]
  ATM98_04905: O-sialoglycoprotein endopeptidase [K02073]
  ATM98_04890: methionine ABC transporter permease [K02072]
  ATM98_04895: methionine ABC transporter ATP-binding protein [K02071]
  ATM98_00590: peptide ABC transporter ATP-binding protein [K15580]
  ATM98_03630: peptide ABC transporter ATP-binding protein [K15580]
  ATM98_08280: peptide ABC transporter ATP-binding protein [K15580]
  ATM98_08720: peptide ABC transporter ATP-binding protein [K15580]
  ATM98_08725: peptide ABC transporter ATP-binding protein [K15580]
  ATM98_08730: peptide ABC transporter permease [K15581]
  ATM98_08735: peptide ABC transporter permease [K15582]
  ATM98_08740: oligopeptide transport ATP-binding protein AmiE [K15583]
  ATM98_08745: peptide ABC transporter ATP-binding protein [K10823]
  ATM98_06430: adhesion protein [K09815]
  ATM98_07845: zinc-binding protein [K09815]
  ATM98_07840: zinc ABC transporter permease [K09816]
  ATM98_07835: zinc ABC transporter ATP-binding protein [K09817; EC 7.2.2.20]
  ATM98_08205: manganese ABC transporter substrate-binding protein [K19971]
  ATM98_08210: manganese ABC transporter substrate-binding protein [K19972]
  ATM98_08215: manganese ABC transporter ATP-binding protein [K10830; EC 7.2.2.5]
  ATM98_01480: BioY family transporter [K03523]
  ATM98_04830: cobalt ABC transporter permease [K16785]
  ATM98_06830: cobalt ABC transporter permease [K16785]
  cbiO (ATM98_06840): energy-coupling factor transporter ATPase [K16786; EC 7.-.-.-]
  cbiO (ATM98_06835): energy-coupling factor transporter ATPase [K16787; EC 7.-.-.-]
  ATM98_08310: ABC transporter permease [K11051]
  ATM98_08305: ABC transporter ATP-binding protein [K11050]
  ATM98_08130: ABC transporter permease [K09813]
  ATM98_08125: hemin ABC transporter ATP-binding protein [K09814; EC 7.6.2.-]
  ATM98_05535: antibiotic ABC transporter permease [K20491]
  ATM98_05530: mutacin I biosynthesis protein MutG [K20492]
  ATM98_05540: lantibiotic ABC transporter ATP-binding protein [K20490]
  ATM98_00565: peptide ABC transporter permease [K19084]
  ATM98_00585: ABC transporter permease [K19084]
  ATM98_00560: bacteriocin ABC transporter ATP-binding protein [K19083]
  ATM98_00580: bacteriocin ABC transporter ATP-binding protein [K19083]
  ATM98_03885: cell division protein FtsX [K09811]
  ATM98_03890: cell division ATP-binding protein FtsE [K09812]
  ATM98_04295: ABC transporter ATP-binding protein [K18216]
  ATM98_04290: ABC transporter ATP-binding protein [K18217]
  ATM98_02670: multidrug ABC transporter ATP-binding protein [K18887]
  ATM98_02975: multidrug ABC transporter ATP-binding protein [K18887]
  ATM98_03720: ABC transporter [K18887]
  ATM98_02665: multidrug ABC transporter ATP-binding protein [K18888]
  ATM98_02970: sugar ABC transporter ATP-binding protein [K18888]
  ATM98_03715: ABC transporter [K18888]
  ATM98_06755: peptide ABC transporter ATP-binding protein [K12292; EC 3.4.22.-]

[Compounds on the reference map, across all species]
Orthophosphate; L-Glutamate; D-Glucose; Heme; Manganese; Glycine; Zinc cation; L-Alanine; L-Lysine; L-Aspartate; Glutathione; Sulfate; L-Arginine; L-Glutamine; L-Serine; Copper; L-Ornithine; L-Phenylalanine; Urea; Nitrite; Sucrose; sn-Glycerol 3-phosphate; D-Fructose; Oligopeptide; Dipeptide; Choline; Glycerol; Biotin; D-Ribose; L-Leucine; Putrescine; L-Histidine; myo-Inositol; N-Acetyl-D-glucosamine; L-Proline; L-Amino acid; D-Mannose; Cobalt ion; D-Xylose; L-Valine; Cellobiose; L-Threonine; Maltose; Adenosine; Lactose; Nitrate; Taurine; Riboflavin; L-Arabinose; HCO3-; Nickel; Inosine; Uridine; Spermidine; Thiosulfate; Deoxyguanosine; D-Galacturonate; Lipopolysaccharide; Thiamine; Xylitol; Guanosine; Mannitol; L-Isoleucine; 5-Aminolevulinate; Pectate; Cytidine; Carnitine; L-Cystine; Raffinose; Erythritol; Deoxyuridine; Deoxyadenosine; Betaine; D-Sorbitol; D-Methionine; Phospholipid; Deoxycytidine; Choline sulfate; Cyclomaltodextrin; alpha,alpha-Trehalose; Orthophosphoric monoester; Hydroxyproline; Inositol 1-phosphate; 4-Trimethylammoniobutanoate; 4-Amino-5-hydroxymethyl-2-methylpyrimidine; Sodium cation; Cyanate; D-Allose; Phthalate; Xylobiose; Bacitracin; Chitobiose; Nopaline; D-Rhamnose; Xanthosine; Lipoprotein; Maltotriose; Maltodextrin; Oleandomycin; Isomaltotriose; Digalacturonate; 2-Aminoethylphosphonate; Galactose oligosaccharide; Methyl beta-D-galactoside; (E)-4-(Trimethylammonio)but-2-enoate; Octopine; Ciprofloxacin; Melibiose; Deoxyinosine; Vitamin B12; Fe(III)hydroxamate; Fe(III)dicitrate; Fe-enterobactin; Molybdate; Norfloxacin; Capsular polysaccharide; Lipo-oligosaccharide; Teichoic acid; Hemine; Sparfloxacin; Moxifloxacin; Polymyxin B; Colistin sulfate; Fe2+; Fe3+; Alkanesulfonate; Coelichelin; AI-2; Mannopine; Nickel(2+); N-Formyl-4-amino-5-aminomethyl-2-methylpyrimidine; alpha-1,5-L-Arabinobiose; alpha-1,5-L-Arabinotriose; alpha-1,5-L-Arabinotetraose; Aldotetraouronic acid; Tungstate; D-Galactofuranose; S-Methyl-L-cysteine; Maltotetraose
